One subsystem of JX_bin_19_pep (JianfengLiu1/Biohydrogen_GEMs_iMeta), a genome-scale metabolic model of an organism or community that the file does not name: 15 reactions and 2 genes.
The model file names no subsystems; reactions are grouped by the subsystem or pathway that their identifiers have in BiGG, VMH, KEGG or MetaCyc, so a group may be only a fragment of its pathway.

- 2-Acyl-sn-glycero-3-phosphoglycerol (n-C16:0) [periplasm] => 2-Acyl-sn-glycero-3-phosphoglycerol (n-C16:0) [cytosol]. 2-Acyl-sn-glycero-3-phosphoglycerol (n-C16:0) transporter via facilitated diffusion (periplasm), no gene assigned.
- ATP [cytosol] + H2O [cytosol] + (2R,4S)-2-methyl-2,3,3,4-tetrahydroxytetrahydrofuran [periplasm] => ADP [cytosol] + H+ [cytosol] + (2R,4S)-2-methyl-2,3,3,4-tetrahydroxytetrahydrofuran [cytosol] + Phosphate [cytosol]. Autoinducer-2 ABC transporter, no gene assigned.
- CO2 [periplasm] <=> CO2 [cytosol]. CO2 transporter via diffusion (periplasm), spontaneous (no gene).
- Carbon monoxide [periplasm] <=> Carbon monoxide [cytosol]. Co transport via diffusion (periplasm to cytosol), spontaneous (no gene).
- D-Alanine [periplasm] + ATP [cytosol] + H2O [cytosol] => ADP [cytosol] + D-Alanine [cytosol] + H+ [cytosol] + Phosphate [cytosol]. D-alanine transport via ABC peptide transporter, no gene assigned.
- Flavin adenine dinucleotide oxidized [cytosol] => Flavin adenine dinucleotide oxidized [periplasm]. FAD transporter, periplasm, encoded by JX_bin_19_GM000455.
- FMN C17H19N4O9P [cytosol] => FMN C17H19N4O9P [periplasm]. FMN transporter, periplasm, encoded by JX_bin_19_GM000455.
- Glycerol [cytosol] <=> Glycerol [periplasm]. Glycerol transport via channel (periplasm), spontaneous (no gene).
- H2O [periplasm] <=> H2O [cytosol]. H2O transport via diffusion (periplasm), spontaneous (no gene).
- Hydrogen [periplasm] <=> Hydrogen [cytosol]. Hydrogen transport diffusion (periplasm), spontaneous (no gene).
- H+ [periplasm] + L-Homoserine [periplasm] => H+ [cytosol] + L-Homoserine [cytosol]. L homoserine via proton symport, no gene assigned.
- Methanol [periplasm] <=> Methanol [cytosol]. Methanol reversible transport via diffusion (periplasm), spontaneous (no gene).
- Manganese [cytosol] => Manganese [periplasm]. Manganese transport in via permease (no H+), no gene assigned.
- ATP [cytosol] + H2O [cytosol] + Phosphatidylglycerophosphate (dihexadecanoyl, n-C16:0) [cytosol] => ADP [cytosol] + H+ [cytosol] + Phosphatidylglycerophosphate (dihexadecanoyl, n-C16:0) [periplasm] + Phosphate [cytosol]. Phosphatidylglycerophosphate transport via ABC system (n-C16:0, periplasm), encoded by JX_bin_19_GM000397.
- 3 Sodium [periplasm] + Phosphate [periplasm] => 3 Sodium [cytosol] + Phosphate [cytosol]. Phosphate transport in via three Na+ symporter (periplasm), no gene assigned.

Genes: JX_bin_19_GM000455, JX_bin_19_GM000397

Subsystem: Transport, Inner Membrane